Cardiolipin Biosynthesis CL(12:0/12:0/18:1(9Z)/20:1(13Z)) (PW006038)

Organism: Saccharomyces cerevisiae S288C
Source: YMDB

Proteins
Probable 1-acyl-sn-glycerol-3-phosphate acyltransferase (SLC1, YDL052C, P33333); Glycerol-3-phosphate O-acyltransferase 1 (GPT1, YBL011W, P32784); Glycerol-3-phosphate O-acyltransferase 2 (GPT2, YKR067W, P36148); Lysophospholipid acyltransferase (ALE1, YOR175C, Q08548); CDP-diacylglycerol--glycerol-3-phosphate 3-phosphatidyltransferase (PGS1, YCL004W, P25578); Phosphatidate cytidylyltransferase (CDS1, YBR029C, P38221); Cardiolipin synthase (CRD1, YDL142C, Q07560); Lipase 5 (TGL5, YOR081C, Q12043); Lipase 4 (TGL4, YKR089C, P36165); Phosphatidylglycerophosphatase GEP4, mitochondrial (GEP4, YHR100C, P38812); Taz1p (N1NWI7); Cld1p (N1P9W4); Mitochondrial distribution and morphology protein 35 (MDM35, YKL053C-A, O60200); Mitochondrial distribution and morphology protein 10 (MDM10, YAL010C, P18409); Maintenance of mitochondrial morphology protein 1 (MMM1, YLL006W, P41800); Mitochondrial distribution and morphology protein 34 (MDM34, YGL219C, P53083); Phosphatidate cytidylyltransferase, mitochondrial (TAM41, YGR046W, P53230); Protein UPS1, mitochondrial (UPS1, YLR193C, Q05776); Lysophosphatidic acid:oleoyl-CoA acyltransferase 1 (LOA1, YPR139C, Q06508); Mitochondrial distribution and morphology protein 12 (MDM12, YOL009C, Q92328)

Metabolites
Coenzyme A; Glycerol 3-phosphate; Pyrophosphate; LPA(16:0/0:0); Cytidine triphosphate; Palmityl-CoA; Dihydroxyacetone phosphate; Cytidine monophosphate; NADPH; NADP; hexadec-2-enoyl-CoA; palmitoyl-CoA; hydron; water; phosphate; PA(16:0/16:1(9Z)); CL(12:0/12:0/18:1(9Z)/20:1(13Z)); 1-MLCL(0:0/12:0/12:0/18:1(9Z)); 2-MLCL(12:0/12:0/18:1(9Z)/0:0); CDP-DG(12:0/12:0); CDP-DG(18:1(9Z)/20:1(13Z)); PA(12:0/12:0); PG(12:0/12:0); Glycerone phosphate; PGP(12:0/12:0)

Reactions of these enzymes among the pathway's metabolites
1. PA(12:0/12:0) + Hydrogen Ion + Cytidine triphosphate => Pyrophosphate + CDP-DG(12:0/12:0); enzyme: Phosphatidate cytidylyltransferase (CDS1), Phosphatidate cytidylyltransferase, mitochondrial (TAM41)
2. CDP-DG(12:0/12:0) + Glycerol 3-phosphate => PGP(12:0/12:0) + Hydrogen Ion + Cytidine monophosphate; enzyme: CDP-diacylglycerol--glycerol-3-phosphate 3-phosphatidyltransferase (PGS1)
3. PGP(12:0/12:0) + Water => Phosphate + PG(12:0/12:0); enzyme: Phosphatidylglycerophosphatase GEP4, mitochondrial (GEP4)
4. PG(12:0/12:0) + CDP-DG(18:1(9Z)/20:1(13Z)) => Cytidine monophosphate + Hydrogen Ion + CL(12:0/12:0/18:1(9Z)/20:1(13Z)); enzyme: Cardiolipin synthase (CRD1)
5. CL(12:0/12:0/18:1(9Z)/20:1(13Z)) => 1-MLCL(0:0/12:0/12:0/18:1(9Z)); enzyme: Cld1p (N1P9W4)
6. 2-MLCL(12:0/12:0/18:1(9Z)/0:0) => CL(12:0/12:0/18:1(9Z)/20:1(13Z)); enzyme: Taz1p (N1NWI7)